One subsystem of PS_utrecht_gapfilled_RCH2-4-Hydroxybenzoate (NJPBioInfoProjects/bf768_final_project_psimiae_database), a genome-scale metabolic model of an organism or community that the file does not name: 3 reactions.
The model file names no subsystems; reactions are grouped by the subsystem or pathway that their identifiers have in BiGG, VMH, KEGG or MetaCyc, so a group may be only a fragment of its pathway.

1. succinyl-CoA:acetoacetate CoA-transferase, EC 2.8.3.5
   Succinate + Acetoacetyl-CoA -> Succinyl-CoA + Acetoacetate  (cytosol)

2. (S)-3-hydroxy-3-methylglutaryl-CoA acetoacetate-lyase (acetyl-CoA-forming), EC 4.1.3.4
   Acetoacetate + Acetyl-CoA -> HMG-CoA  (cytosol)

3. acetyl-CoA:acetoacetyl-CoA C-acetyltransferase (thioester-hydrolysing, carboxymethyl-forming), EC 4.1.3.5, 2.3.3.10
   Acetoacetyl-CoA + H2O + Acetyl-CoA -> CoA + HMG-CoA + H+  (cytosol)

Subsystem: Synthesis and degradation of ketone bodies